One subsystem of 1376.123 (emmamglass/ProbioticsAndWomensHealth), a genome-scale metabolic model of Aerococcus urinae: 5 reactions and 5 genes.
The model file names no subsystems; reactions are grouped by the subsystem or pathway that their identifiers have in BiGG, VMH, KEGG or MetaCyc, so a group may be only a fragment of its pathway.
Identifiers like aur:HMPREF9243_0319 are KEGG genes, often of other species, which seem to stand in for this genome's matching genes.

1. 4-oxalocrotonate tautomerase, EC 5.3.2.-, 5.3.2.6
   2-Hydroxymuconate <-> 4-Oxalocrotonate  (cytosol)
   Genes: aur:HMPREF9243_0319

2. Catechol:oxygen 1,2-oxidoreductase(decyclizing), EC 1.13.11.1
   Catechol + O2 -> cis,cis-Muconate + 2 H+  (cytosol)
   Genes: vin:AKJ08_1889

3. (S)-3-Hydroxybutanoyl-CoA:NADP+ oxidoreductase, EC 1.1.1.157
   NADPH + H+ + Acetoacetyl-CoA <-> NADP + (S)-3-Hydroxybutyryl-CoA  (cytosol)
   Genes: aun:AWM73_08770

4. 2-Hydroxymuconate-Semialdehyde Formylhydrolase, EC 3.7.1.9
   2-Hydroxymuconic semialdehyde + H2O -> Formate + H+ + Oxopent-4-enoate  (cytosol)
   Genes: apac:S7S_13285

5. 4-Carboxymethylbut-3-en-4-olide enol-lactonohydrolase, EC 3.1.1.24
   3-oxoadipate-enol-lactone + H2O <-> 3-Oxoadipate + H+  (cytosol)
   Genes: mip:AXH82_06675

Subsystem: Benzoate degradation